Metabolic pathways - Ferroplasma acidiphilum (part 1 of 4)
KEGG pathway fai01100
Organism: Ferroplasma acidiphilum (Prokaryotes > Archaea > Thermoplasmatota > Ferroplasma)
Derived from the reference map by orthology, which does not show that the pathway is active here.
Class: Pathway map

De novo purine biosynthesis, PRPP + glutamine => IMP (module M00048, complete in this genome)
(1) 5-Phospho-alpha-D-ribose 1-diphosphate + L-Glutamine <=> 5-Phosphoribosylamine. 5-Phosphoribosylamine + Diphosphate + L-Glutamate <=> L-Glutamine + 5-Phospho-alpha-D-ribose 1-diphosphate + H2O (R01072, EC 2.4.2.14). Catalysed by amidophosphoribosyltransferase: FAD_0188.
(2) 5-Phosphoribosylamine <=> 5'-Phosphoribosylglycinamide. ATP + 5-Phosphoribosylamine + Glycine <=> ADP + Orthophosphate + 5'-Phosphoribosylglycinamide (R04144, EC 6.3.4.13). Catalysed by phosphoribosylamine---glycine ligase: FAD_0466.
(3) 5'-Phosphoribosylglycinamide <=> 5'-Phosphoribosyl-N-formylglycinamide. 10-Formyltetrahydrofolate + 5'-Phosphoribosylglycinamide <=> Tetrahydrofolate + 5'-Phosphoribosyl-N-formylglycinamide (R04325, EC 2.1.2.2). Catalysed by phosphoribosylglycinamide formyltransferase 1: FAD_1704.
(4) 5'-Phosphoribosyl-N-formylglycinamide <=> 2-(Formamido)-N1-(5'-phosphoribosyl)acetamidine. ATP + 5'-Phosphoribosyl-N-formylglycinamide + L-Glutamine + H2O <=> ADP + Orthophosphate + 2-(Formamido)-N1-(5'-phosphoribosyl)acetamidine + L-Glutamate (R04463, EC 6.3.5.3). Catalysed by phosphoribosylformylglycinamidine synthase subunit PurS: FAD_1430; phosphoribosylformylglycinamidine synthase subunit PurQ / glutaminase: FAD_0330; phosphoribosylformylglycinamidine synthase subunit PurL: FAD_1431.
(5) 2-(Formamido)-N1-(5'-phosphoribosyl)acetamidine <=> Aminoimidazole ribotide. ATP + 2-(Formamido)-N1-(5'-phosphoribosyl)acetamidine <=> ADP + Orthophosphate + Aminoimidazole ribotide (R04208, EC 6.3.3.1). Catalysed by phosphoribosylformylglycinamidine cyclo-ligase: purM (FAD_1853).
(6) Aminoimidazole ribotide <=> 5-Carboxyamino-1-(5-phospho-D-ribosyl)imidazole. ATP + Aminoimidazole ribotide + HCO3- <=> ADP + Orthophosphate + 5-Carboxyamino-1-(5-phospho-D-ribosyl)imidazole (R07404, EC 6.3.4.18). Catalysed by 5-(carboxyamino)imidazole ribonucleotide synthase: FAD_1149.
(7) 5-Carboxyamino-1-(5-phospho-D-ribosyl)imidazole <=> 1-(5-Phospho-D-ribosyl)-5-amino-4-imidazolecarboxylate (R07405, EC 5.4.99.18). Catalysed by 5-(carboxyamino)imidazole ribonucleotide mutase: FAD_1148.
(8) 1-(5-Phospho-D-ribosyl)-5-amino-4-imidazolecarboxylate <=> 1-(5'-Phosphoribosyl)-5-amino-4-(N-succinocarboxamide)-imidazole. ATP + 1-(5-Phospho-D-ribosyl)-5-amino-4-imidazolecarboxylate + L-Aspartate <=> ADP + Orthophosphate + 1-(5'-Phosphoribosyl)-5-amino-4-(N-succinocarboxamide)-imidazole (R04591, EC 6.3.2.6). Catalysed by phosphoribosylaminoimidazole-succinocarboxamide synthase: FAD_1168.
(9) 1-(5'-Phosphoribosyl)-5-amino-4-(N-succinocarboxamide)-imidazole <=> 1-(5'-Phosphoribosyl)-5-amino-4-imidazolecarboxamide. 1-(5'-Phosphoribosyl)-5-amino-4-(N-succinocarboxamide)-imidazole <=> Fumarate + 1-(5'-Phosphoribosyl)-5-amino-4-imidazolecarboxamide (R04559, EC 4.3.2.2). Catalysed by adenylosuccinate lyase: FAD_1438.
(10) 1-(5'-Phosphoribosyl)-5-amino-4-imidazolecarboxamide <=> 1-(5'-Phosphoribosyl)-5-formamido-4-imidazolecarboxamide. 10-Formyltetrahydrofolate + 1-(5'-Phosphoribosyl)-5-amino-4-imidazolecarboxamide <=> Tetrahydrofolate + 1-(5'-Phosphoribosyl)-5-formamido-4-imidazolecarboxamide (R04560, EC 2.1.2.3). Catalysed by phosphoribosylaminoimidazolecarboxamide formyltransferase / IMP cyclohydrolase: FAD_1332.
(11) 1-(5'-Phosphoribosyl)-5-formamido-4-imidazolecarboxamide <=> IMP. IMP + H2O <=> 1-(5'-Phosphoribosyl)-5-formamido-4-imidazolecarboxamide (R01127, EC 3.5.4.10). Catalysed by phosphoribosylaminoimidazolecarboxamide formyltransferase / IMP cyclohydrolase: FAD_1332.

Gluconeogenesis, oxaloacetate => fructose-6P (module M00003, complete in this genome)
(1) Oxaloacetate <=> Phosphoenolpyruvate. GTP + Oxaloacetate <=> GDP + Phosphoenolpyruvate + CO2 (R00431, EC 4.1.1.32). Catalysed by phosphoenolpyruvate carboxykinase (GTP): FAD_1050. Alternatively: ITP + Oxaloacetate <=> IDP + Phosphoenolpyruvate + CO2 (R00726, EC 4.1.1.32). Catalysed by phosphoenolpyruvate carboxykinase (GTP): FAD_1050.
(2) Phosphoenolpyruvate <=> 2-Phospho-D-glycerate. 2-Phospho-D-glycerate <=> Phosphoenolpyruvate + H2O (R00658, EC 4.2.1.11). Catalysed by enolase 1/2/3: FAD_0349.
(3) 2-Phospho-D-glycerate <=> 3-Phospho-D-glycerate (R01518, EC 5.4.2.11, 5.4.2.12). Catalysed by 2,3-bisphosphoglycerate-dependent phosphoglycerate mutase: FAD_0425, FAD_1169, FAD_1350; 2,3-bisphosphoglycerate-independent phosphoglycerate mutase: FAD_0440.
(4) 3-Phospho-D-glycerate <=> 3-Phospho-D-glyceroyl phosphate. ATP + 3-Phospho-D-glycerate <=> ADP + 3-Phospho-D-glyceroyl phosphate (R01512, EC 2.7.2.3). Catalysed by phosphoglycerate kinase: pgk (FAD_0399).
(5) 3-Phospho-D-glyceroyl phosphate <=> D-Glyceraldehyde 3-phosphate. D-Glyceraldehyde 3-phosphate + Orthophosphate + NAD+ <=> 3-Phospho-D-glyceroyl phosphate + NADH + H+ (R01061, EC 1.2.1.59). Catalysed by glyceraldehyde-3-phosphate dehydrogenase (NAD(P)+) (phosphorylating): FAD_0549. Alternatively: D-Glyceraldehyde 3-phosphate + Orthophosphate + NADP+ <=> 3-Phospho-D-glyceroyl phosphate + NADPH + H+ (R01063, EC 1.2.1.59). Catalysed by glyceraldehyde-3-phosphate dehydrogenase (NAD(P)+) (phosphorylating): FAD_0549.
(6) D-Glyceraldehyde 3-phosphate <=> Glycerone phosphate (R01015, EC 5.3.1.1). Catalysed by triosephosphate isomerase (TIM): FAD_0107.
(7) Glycerone phosphate + D-Glyceraldehyde 3-phosphate <=> D-Fructose 1,6-bisphosphate. D-Fructose 1,6-bisphosphate <=> Glycerone phosphate + D-Glyceraldehyde 3-phosphate (R01068, EC 4.1.2.13). Catalysed by fructose 1,6-bisphosphate aldolase/phosphatase: FAD_0332.
(8) D-Fructose 1,6-bisphosphate <=> D-Fructose 6-phosphate. D-Fructose 1,6-bisphosphate + H2O <=> D-Fructose 6-phosphate + Orthophosphate (R00762, EC 3.1.3.11). Catalysed by fructose 1,6-bisphosphate aldolase/phosphatase: FAD_0332.

C5 isoprenoid biosynthesis, mevalonate pathway, archaea (module M00849, complete in this genome)
(1) Acetyl-CoA <=> Acetoacetyl-CoA. 2 Acetyl-CoA <=> CoA + Acetoacetyl-CoA (R00238, EC 2.3.1.16, 2.3.1.9). Catalysed by acetyl-CoA C-acetyltransferase: FAD_0051, FAD_1242, FAD_1550; acetyl-CoA acyltransferase: FAD_0513, FAD_0980, FAD_1246.
(2) Acetoacetyl-CoA + Acetyl-CoA <=> (S)-3-Hydroxy-3-methylglutaryl-CoA. (S)-3-Hydroxy-3-methylglutaryl-CoA + CoA <=> Acetyl-CoA + H2O + Acetoacetyl-CoA (R01978, EC 2.3.3.10). Catalysed by hydroxymethylglutaryl-CoA synthase: FAD_0050.
(3) (S)-3-Hydroxy-3-methylglutaryl-CoA => (R)-Mevalonate. (R)-Mevalonate + CoA + 2 NAD+ <=> (S)-3-Hydroxy-3-methylglutaryl-CoA + 2 NADH + 2 H+ (R02081, EC 1.1.1.88). Catalysed by hydroxymethylglutaryl-CoA reductase: FAD_1189.
(4) (R)-Mevalonate <=> (R)-5-Phosphomevalonate. Reaction R02245. No gene is listed for this step.
(5) (R)-5-Phosphomevalonate <=> trans-Anhydromevalonate 5-phosphate. Reaction R12894. No gene is listed for this step.
(6) trans-Anhydromevalonate 5-phosphate <=> Isopentenyl phosphate. trans-Anhydromevalonate 5-phosphate <=> Isopentenyl phosphate + CO2 (R12895, EC 4.1.1.126). Catalysed by flavin prenyltransferase: FAD_0270.
(7) From the product of step 3: (R)-Mevalonate <=> (R)-Mevalonate 3-phosphate. (R)-Mevalonate + ATP <=> (R)-Mevalonate 3-phosphate + ADP (R10779, EC 2.7.1.185). Catalysed by mevalonate-3-kinase: FAD_0787.
(8) (R)-Mevalonate 3-phosphate <=> (R)-Mevalonate 3,5-bisphosphate. (R)-Mevalonate 3-phosphate + ATP <=> (R)-Mevalonate 3,5-bisphosphate + ADP (R10780, EC 2.7.1.186). Catalysed by mevalonate-3-phosphate-5-kinase: pgk2 (FAD_1810).
(9) (R)-Mevalonate 3,5-bisphosphate <=> Isopentenyl phosphate. (R)-Mevalonate 3,5-bisphosphate <=> Isopentenyl phosphate + CO2 + Orthophosphate (R10781, EC 4.1.1.110). Catalysed by bisphosphomevalonate decarboxylase: FAD_0762.
(10) Isopentenyl phosphate <=> Isopentenyl diphosphate. ATP + Isopentenyl phosphate <=> ADP + Isopentenyl diphosphate (R10093, EC 2.7.4.26). Catalysed by isopentenyl phosphate kinase: FAD_1830.
(11) Isopentenyl diphosphate <=> Dimethylallyl diphosphate (R01123, EC 5.3.3.2). Catalysed by isopentenyl-diphosphate Delta-isomerase: FAD_1829.

Citrate cycle, first carbon oxidation, oxaloacetate => 2-oxoglutarate (module M00010, complete in this genome)
(1) Oxaloacetate + Acetyl-CoA <=> Citrate. Citrate + CoA <=> Acetyl-CoA + H2O + Oxaloacetate (R00351, EC 2.3.3.1). Catalysed by citrate synthase: FAD_1100, FAD_1165.
(2) Citrate <=> Isocitrate. Citrate <=> cis-Aconitate + H2O (R01325, EC 4.2.1.3). Catalysed by aconitate hydratase: FAD_0701. Then: Isocitrate <=> cis-Aconitate + H2O (R01900, EC 4.2.1.3). Catalysed by aconitate hydratase: FAD_0701. Alternatively: Citrate <=> Isocitrate (R01324, EC 4.2.1.3). Catalysed by aconitate hydratase: FAD_0701.
(3) Isocitrate <=> 2-Oxoglutarate. Isocitrate + NADP+ <=> Oxalosuccinate + NADPH + H+ (R01899, EC 1.1.1.42). Catalysed by isocitrate dehydrogenase: FAD_1287, FAD_1632. Then: Oxalosuccinate <=> 2-Oxoglutarate + CO2 (R00268, EC 1.1.1.42). Catalysed by isocitrate dehydrogenase: FAD_1287, FAD_1632. Alternatively: Isocitrate + NADP+ <=> 2-Oxoglutarate + CO2 + NADPH + H+ (R00267, EC 1.1.1.42). Catalysed by isocitrate dehydrogenase: FAD_1287, FAD_1632.

Tryptophan biosynthesis, chorismate => tryptophan (module M00023, complete in this genome)
(1) Chorismate <=> Anthranilate. Chorismate + Ammonia <=> Anthranilate + Pyruvate + H2O (R00985, EC 4.1.3.27). Catalysed by anthranilate synthase component I: FAD_0102; anthranilate synthase component II: FAD_0101. Alternatively: Chorismate + L-Glutamine <=> Anthranilate + Pyruvate + L-Glutamate (R00986, EC 4.1.3.27). Catalysed by anthranilate synthase component I: FAD_0102; anthranilate synthase component II: FAD_0101.
(2) Anthranilate <=> N-(5-Phospho-D-ribosyl)anthranilate. N-(5-Phospho-D-ribosyl)anthranilate + Diphosphate <=> Anthranilate + 5-Phospho-alpha-D-ribose 1-diphosphate (R01073, EC 2.4.2.18). Catalysed by anthranilate phosphoribosyltransferase: FAD_0104.
(3) N-(5-Phospho-D-ribosyl)anthranilate <=> 1-(2-Carboxyphenylamino)-1-deoxy-D-ribulose 5-phosphate (R03509, EC 5.3.1.24). Catalysed by phosphoribosylanthranilate isomerase: FAD_0103.
(4) 1-(2-Carboxyphenylamino)-1-deoxy-D-ribulose 5-phosphate <=> Indoleglycerol phosphate. 1-(2-Carboxyphenylamino)-1-deoxy-D-ribulose 5-phosphate <=> Indoleglycerol phosphate + CO2 + H2O (R03508, EC 4.1.1.48). Catalysed by indole-3-glycerol phosphate synthase: FAD_0100.
(5) Indoleglycerol phosphate <=> L-Tryptophan. L-Serine + Indoleglycerol phosphate <=> L-Tryptophan + D-Glyceraldehyde 3-phosphate + H2O (R02722, EC 4.2.1.20). Catalysed by tryptophan synthase alpha chain: FAD_0105; tryptophan synthase beta chain: FAD_0106.

De novo pyrimidine biosynthesis, glutamine (+ PRPP) => UMP (module M00051, complete in this genome)
(1) L-Glutamine <=> Carbamoyl phosphate. 2 ATP + L-Glutamine + HCO3- + H2O <=> 2 ADP + Orthophosphate + L-Glutamate + Carbamoyl phosphate (R00575, EC 6.3.5.5). Catalysed by carbamoyl-phosphate synthase large subunit: FAD_1155; carbamoyl-phosphate synthase small subunit: FAD_1154.
(2) Carbamoyl phosphate <=> N-Carbamoyl-L-aspartate. Carbamoyl phosphate + L-Aspartate <=> Orthophosphate + N-Carbamoyl-L-aspartate (R01397, EC 2.1.3.2). Catalysed by aspartate carbamoyltransferase catalytic subunit: FAD_1186; aspartate carbamoyltransferase regulatory subunit: FAD_1185.
(3) N-Carbamoyl-L-aspartate <=> (S)-Dihydroorotate. (S)-Dihydroorotate + H2O <=> N-Carbamoyl-L-aspartate (R01993, EC 3.5.2.3). Catalysed by dihydroorotase: FAD_0408.
(4) (S)-Dihydroorotate <=> Orotate. (S)-Dihydroorotate + NAD+ <=> Orotate + H+ + NADH (R01869, EC 1.3.1.14). Catalysed by dihydroorotate dehydrogenase electron transfer subunit: FAD_1255; dihydroorotate dehydrogenase (NAD+) catalytic subunit: FAD_1256.
(5) Orotate + 5-Phospho-alpha-D-ribose 1-diphosphate <=> Orotidine 5'-phosphate. Orotidine 5'-phosphate + Diphosphate <=> Orotate + 5-Phospho-alpha-D-ribose 1-diphosphate (R01870, EC 2.4.2.10). Catalysed by orotate phosphoribosyltransferase: FAD_0079.
(6) Orotidine 5'-phosphate <=> UMP. Orotidine 5'-phosphate <=> UMP + CO2 (R00965, EC 4.1.1.23). Catalysed by orotidine-5'-phosphate decarboxylase: FAD_0080.

Threonine biosynthesis, aspartate => homoserine => threonine (module M00018, complete in this genome)
(1) L-Aspartate <=> 4-Phospho-L-aspartate. ATP + L-Aspartate <=> ADP + 4-Phospho-L-aspartate (R00480, EC 2.7.2.4). Catalysed by aspartate kinase: FAD_1132.
(2) 4-Phospho-L-aspartate <=> L-Aspartate 4-semialdehyde. L-Aspartate 4-semialdehyde + Orthophosphate + NADP+ <=> 4-Phospho-L-aspartate + NADPH + H+ (R02291, EC 1.2.1.11). Catalysed by aspartate-semialdehyde dehydrogenase: FAD_1133.
(3) L-Aspartate 4-semialdehyde <=> L-Homoserine. L-Homoserine + NAD+ <=> L-Aspartate 4-semialdehyde + NADH + H+ (R01773, EC 1.1.1.3). Catalysed by homoserine dehydrogenase: FAD_0378. Alternatively: L-Homoserine + NADP+ <=> L-Aspartate 4-semialdehyde + NADPH + H+ (R01775, EC 1.1.1.3). Catalysed by homoserine dehydrogenase: FAD_0378.
(4) L-Homoserine <=> O-Phospho-L-homoserine. ATP + L-Homoserine <=> ADP + O-Phospho-L-homoserine (R01771, EC 2.7.1.39). Catalysed by homoserine kinase: FAD_1808.
(5) O-Phospho-L-homoserine <=> L-Threonine. O-Phospho-L-homoserine + H2O <=> L-Threonine + Orthophosphate (R01466, EC 4.2.3.1). Catalysed by threonine synthase: FAD_0783, FAD_1643, FAD_1716.

Lysine biosynthesis, mediated by LysW, 2-aminoadipate => lysine (module M00031, complete in this genome)
(1) L-2-Aminoadipate <=> LysW-gamma-L-alpha-aminoadipate. L-2-Aminoadipate + alpha-Aminoadipate carrier protein LysW + ATP <=> LysW-gamma-L-alpha-aminoadipate + ADP + Orthophosphate (R09775, EC 6.3.2.43). Catalysed by [lysine-biosynthesis-protein LysW]---L-2-aminoadipate ligase: lysX (FAD_0508).
(2) LysW-gamma-L-alpha-aminoadipate <=> LysW-gamma-L-alpha-aminoadipyl 6-phosphate. LysW-gamma-L-alpha-aminoadipate + ATP <=> LysW-gamma-L-alpha-aminoadipyl 6-phosphate + ADP (R09776, EC 2.7.2.17). Catalysed by [amino group carrier protein]-L-2-aminoadipate/L-glutamate 6-kinase: lysZ (FAD_0506).
(3) LysW-gamma-L-alpha-aminoadipyl 6-phosphate <=> LysW-gamma-L-alpha-aminoadipate 6-semialdehyde. LysW-gamma-L-alpha-aminoadipyl 6-phosphate + NADPH + H+ <=> LysW-gamma-L-alpha-aminoadipate 6-semialdehyde + NADP+ + Orthophosphate (R09777, EC 1.2.1.103). Catalysed by [amino group carrier protein]-6-phospho-L-2-aminoadipate/5-phospho-L-glutamate reductase: lysY (FAD_0505).
(4) LysW-gamma-L-alpha-aminoadipate 6-semialdehyde <=> LysW-gamma-L-lysine. LysW-gamma-L-alpha-aminoadipate 6-semialdehyde + L-Glutamate <=> LysW-gamma-L-lysine + 2-Oxoglutarate (R09778, EC 2.6.1.118). Catalysed by [amino-group carrier protein]-gamma-(L-lysyl/L-ornithyl)-L-glutamate aminotransferase: lysJ (FAD_0507).
(5) LysW-gamma-L-lysine <=> L-Lysine. LysW-gamma-L-lysine + H2O <=> L-Lysine + alpha-Aminoadipate carrier protein LysW (R09779, EC 3.5.1.130). Catalysed by [amino group carrier protein]-lysine/ornithine hydrolase: lysK (FAD_0509).

Pyrimidine ribonucleotide biosynthesis, UMP => UDP/UTP,CDP/CTP (module M00052, complete in this genome)
(1) UMP <=> UDP. ATP + UMP <=> ADP + UDP (R00158, EC 2.7.4.22). Catalysed by uridylate kinase: FAD_1802.
(2) UDP <=> UTP. ATP + UDP <=> ADP + UTP (R00156, EC 2.7.4.6). Catalysed by nucleoside-diphosphate kinase: FAD_0592.
(3) UTP <=> CTP. ATP + UTP + Ammonia <=> ADP + Orthophosphate + CTP (R00571, EC 6.3.4.2). Catalysed by CTP synthase: FAD_1721. Alternatively: ATP + UTP + L-Glutamine + H2O <=> ADP + Orthophosphate + CTP + L-Glutamate (R00573, EC 6.3.4.2). Catalysed by CTP synthase: FAD_1721.
(4) CTP <=> CDP. ATP + CDP <=> ADP + CTP (R00570, EC 2.7.4.6). Catalysed by nucleoside-diphosphate kinase: FAD_0592.

Pentose phosphate pathway, non-oxidative phase, fructose-6P => ribose-5P (module M00007, complete in this genome)
(1) D-Fructose 6-phosphate + D-Glyceraldehyde 3-phosphate <=> D-Erythrose 4-phosphate + D-Xylulose 5-phosphate (R01067, EC 2.2.1.1). Catalysed by transketolase: FAD_1476, FAD_1477.
(2) D-Erythrose 4-phosphate + D-Fructose 6-phosphate <=> Sedoheptulose 7-phosphate + D-Glyceraldehyde 3-phosphate. Sedoheptulose 7-phosphate + D-Glyceraldehyde 3-phosphate <=> D-Erythrose 4-phosphate + D-Fructose 6-phosphate (R08575, EC 2.2.1.2). Catalysed by transaldolase: FAD_1201, FAD_1475.
(3) Sedoheptulose 7-phosphate + D-Glyceraldehyde 3-phosphate <=> D-Ribose 5-phosphate + D-Xylulose 5-phosphate (R01641, EC 2.2.1.1). Catalysed by transketolase: FAD_1476, FAD_1477.
(4) D-Xylulose 5-phosphate <=> D-Ribulose 5-phosphate. D-Ribulose 5-phosphate <=> D-Xylulose 5-phosphate (R01529, EC 5.1.3.1). Catalysed by ribulose-phosphate 3-epimerase: FAD_0295.
(5) D-Ribulose 5-phosphate <=> D-Ribose 5-phosphate. D-Ribose 5-phosphate <=> D-Ribulose 5-phosphate (R01056, EC 5.3.1.6). Catalysed by ribose 5-phosphate isomerase A: FAD_1733.

Ornithine biosynthesis, mediated by LysW, glutamate => ornithine (module M00763, complete in this genome)
(1) L-Glutamate <=> LysW-L-glutamate. L-Glutamate + alpha-Aminoadipate carrier protein LysW + ATP <=> LysW-L-glutamate + ADP + Orthophosphate (R10929, EC 6.3.2.60). Catalysed by glutamate---[amino group carrier protein] ligase: FAD_1383.
(2) LysW-L-glutamate <=> LysW-L-glutamyl 5-phosphate. LysW-L-glutamate + ATP <=> LysW-L-glutamyl 5-phosphate + ADP (R10930, EC 2.7.2.19). Catalysed by [amino group carrier protein]-L-2-aminoadipate/L-glutamate 6-kinase: lysZ.
(3) LysW-L-glutamyl 5-phosphate <=> LysW-L-glutamate 5-semialdehyde. LysW-L-glutamyl 5-phosphate + NADPH + H+ <=> LysW-L-glutamate 5-semialdehyde + NADP+ + Orthophosphate (R10931, EC 1.2.1.106). Catalysed by [amino group carrier protein]-6-phospho-L-2-aminoadipate/5-phospho-L-glutamate reductase: lysY.
(4) LysW-L-glutamate 5-semialdehyde <=> LysW-L-ornithine. LysW-L-glutamate 5-semialdehyde + L-Glutamate <=> LysW-L-ornithine + 2-Oxoglutarate (R10932, EC 2.6.1.-). Catalysed by [amino-group carrier protein]-gamma-(L-lysyl/L-ornithyl)-L-glutamate aminotransferase: lysJ.
(5) LysW-L-ornithine <=> L-Ornithine. LysW-L-ornithine + H2O <=> L-Ornithine + alpha-Aminoadipate carrier protein LysW (R10933, EC 3.5.1.132). Catalysed by [amino group carrier protein]-lysine/ornithine hydrolase: lysK.

Molybdenum cofactor biosynthesis, GTP => molybdenum cofactor (module M00880, complete in this genome)
(1) GTP <=> (8S)-3',8-Cyclo-7,8-dihydroguanosine 5'-triphosphate. GTP + S-Adenosyl-L-methionine + Reduced acceptor <=> (8S)-3',8-Cyclo-7,8-dihydroguanosine 5'-triphosphate + 5'-Deoxyadenosine + L-Methionine + Acceptor (R09394, EC 4.1.99.22). Catalysed by GTP 3',8-cyclase: FAD_1143.
(2) (8S)-3',8-Cyclo-7,8-dihydroguanosine 5'-triphosphate <=> Precursor Z. (8S)-3',8-Cyclo-7,8-dihydroguanosine 5'-triphosphate + H2O <=> Precursor Z + Diphosphate (R11372, EC 4.6.1.17). Catalysed by cyclic pyranopterin monophosphate synthase: FAD_0757.
(3) Precursor Z <=> Molybdopterin. Precursor Z + 2 Thiocarboxy-[sulfur-carrier protein] <=> Molybdopterin + 2 Sulfur-carrier protein (R09395, EC 2.8.1.12). Catalysed by molybdopterin synthase catalytic subunit: FAD_1128.
(4) Molybdopterin <=> Adenylated molybdopterin. ATP + Molybdopterin <=> Diphosphate + Adenylated molybdopterin (R09726, EC 2.7.7.75). Catalysed by molybdopterin adenylyltransferase: moaB (FAD_0756).
(5) Adenylated molybdopterin <=> Molybdoenzyme molybdenum cofactor. Adenylated molybdopterin + Molybdate <=> Molybdoenzyme molybdenum cofactor + AMP + H2O (R09735, EC 2.10.1.1). Catalysed by molybdopterin molybdotransferase: FAD_0898, FAD_0899.

GABA (gamma-Aminobutyrate) shunt (module M00027, complete in this genome)
(1) L-Glutamate <=> 4-Aminobutanoate. L-Glutamate <=> 4-Aminobutanoate + CO2 (R00261, EC 4.1.1.15). Catalysed by glutamate decarboxylase: FAD_1447.
(2) 4-Aminobutanoate <=> Succinate semialdehyde. 4-Aminobutanoate + 2-Oxoglutarate <=> Succinate semialdehyde + L-Glutamate (R01648, EC 2.6.1.19). Catalysed by 4-aminobutyrate aminotransferase: FAD_0070.
(3) Succinate semialdehyde <=> Succinate. Succinate semialdehyde + NAD+ + H2O <=> Succinate + NADH + H+ (R00713, EC 1.2.1.16). Catalysed by succinate-semialdehyde dehydrogenase / glutarate-semialdehyde dehydrogenase: FAD_1409. Alternatively: Succinate semialdehyde + NADP+ + H2O <=> Succinate + NADPH + H+ (R00714, EC 1.2.1.16, 1.2.1.79). Catalysed by succinate-semialdehyde dehydrogenase / glutarate-semialdehyde dehydrogenase: FAD_1409.

Adenine ribonucleotide biosynthesis, IMP => ADP,ATP (module M00049, complete in this genome)
(1) IMP <=> N6-(1,2-Dicarboxyethyl)-AMP. GTP + IMP + L-Aspartate <=> GDP + Orthophosphate + N6-(1,2-Dicarboxyethyl)-AMP (R01135, EC 6.3.4.4). Catalysed by adenylosuccinate synthase: FAD_1582.
(2) N6-(1,2-Dicarboxyethyl)-AMP <=> AMP. N6-(1,2-Dicarboxyethyl)-AMP <=> Fumarate + AMP (R01083, EC 4.3.2.2). Catalysed by adenylosuccinate lyase: FAD_1438.
(3) AMP <=> ADP. ATP + AMP <=> 2 ADP (R00127, EC 2.7.4.3). Catalysed by adenylate kinase: FAD_0183; adenylate kinase: FAD_0571.
(4) ADP <=> ATP. ATP + NDP <=> ADP + Nucleoside triphosphate (R00331, EC 2.7.4.6). Catalysed by nucleoside-diphosphate kinase: FAD_0592.

Polyamine biosynthesis, arginine => agmatine => putrescine => spermidine (module M00133, complete in this genome)
(1) L-Arginine <=> Agmatine. L-Arginine <=> Agmatine + CO2 (R00566, EC 4.1.1.19). Catalysed by arginine decarboxylase: FAD_0310.
(2) Agmatine <=> Putrescine. Agmatine + H2O <=> Putrescine + Urea (R01157, EC 3.5.3.11). Catalysed by agmatinase: FAD_0225.
(3) New starting compound: S-Adenosyl-L-methionine <=> S-Adenosylmethioninamine. S-Adenosyl-L-methionine + H+ <=> S-Adenosylmethioninamine + CO2 (R00178, EC 4.1.1.50). Catalysed by S-adenosylmethionine decarboxylase: FAD_0595.
(4) S-Adenosylmethioninamine + Putrescine <=> Spermidine. S-Adenosylmethioninamine + Putrescine <=> 5'-Methylthioadenosine + Spermidine (R01920, EC 2.5.1.16). Catalysed by spermidine synthase: FAD_0132.

C1-unit interconversion, prokaryotes (module M00140, complete in this genome)
(1) Tetrahydrofolate <=> 5,10-Methylenetetrahydrofolate. 5,10-Methylenetetrahydrofolate + Glycine + H2O <=> Tetrahydrofolate + L-Serine (R00945, EC 2.1.2.1). Catalysed by glycine hydroxymethyltransferase: FAD_0643, FAD_1713.
(2) 5,10-Methylenetetrahydrofolate <=> 5,10-Methenyltetrahydrofolate. 5,10-Methylenetetrahydrofolate + NADP+ <=> 5,10-Methenyltetrahydrofolate + NADPH (R01220, EC 1.5.1.5). Catalysed by methylenetetrahydrofolate dehydrogenase (NADP+) / methenyltetrahydrofolate cyclohydrolase: FAD_1214.
(3) 5,10-Methenyltetrahydrofolate <=> 10-Formyltetrahydrofolate. 5,10-Methenyltetrahydrofolate + H2O <=> 10-Formyltetrahydrofolate + H+ (R01655, EC 3.5.4.9). Catalysed by methylenetetrahydrofolate dehydrogenase (NADP+) / methenyltetrahydrofolate cyclohydrolase: FAD_1214.
(4) 10-Formyltetrahydrofolate <=> Tetrahydrofolate. Tetrahydrofolate + Formate + ATP <=> ADP + Orthophosphate + 10-Formyltetrahydrofolate (R00943, EC 6.3.4.3). Catalysed by formate--tetrahydrofolate ligase: FAD_1543.

Glycine cleavage system (module M00621, complete in this genome)
(1) Glycine + Lipoylprotein <=> [Protein]-S8-aminomethyldihydrolipoyllysine + CO2 (R03425, EC 1.4.4.2). Catalysed by glycine cleavage system P protein (glycine dehydrogenase) subunit 1: FAD_0450; glycine cleavage system P protein (glycine dehydrogenase) subunit 2: FAD_0451.
(2) [Protein]-S8-aminomethyldihydrolipoyllysine + Tetrahydrofolate <=> Dihydrolipoylprotein + 5,10-Methylenetetrahydrofolate + Ammonia (R04125, EC 2.1.2.10). Catalysed by glycine cleavage system T protein (aminomethyltransferase): FAD_1832.
(3) Dihydrolipoylprotein <=> Lipoylprotein. Dihydrolipoylprotein + NAD+ <=> Lipoylprotein + NADH + H+ (R03815, EC 1.8.1.4). Catalysed by dihydrolipoyl dehydrogenase: FAD_1759.
(4) From the substrate of step 2: Glycine + Tetrahydrofolate <=> Ammonia + 5,10-Methylenetetrahydrofolate. Glycine + Tetrahydrofolate + NAD+ <=> 5,10-Methylenetetrahydrofolate + Ammonia + CO2 + NADH + H+ (R01221, EC 1.4.1.27). Catalysed by glycine cleavage system P protein (glycine dehydrogenase) subunit 1: FAD_0450; glycine cleavage system P protein (glycine dehydrogenase) subunit 2: FAD_0451; dihydrolipoyl dehydrogenase: FAD_1759; glycine cleavage system T protein (aminomethyltransferase): FAD_1832; glycine cleavage system H protein: FAD_0112.

Leucine biosynthesis, 2-oxoisovalerate => 2-oxoisocaproate (module M00432, complete in this genome)
(1) 3-Methyl-2-oxobutanoic acid + Acetyl-CoA <=> alpha-Isopropylmalate. alpha-Isopropylmalate + CoA <=> Acetyl-CoA + 3-Methyl-2-oxobutanoic acid + H2O (R01213, EC 2.3.3.13). Catalysed by 2-isopropylmalate synthase: hcs (FAD_1836).
(2) alpha-Isopropylmalate => (2R,3S)-3-Isopropylmalate. alpha-Isopropylmalate <=> 2-Isopropylmaleate + H2O (R03968, EC 4.2.1.33). Catalysed by 3-isopropylmalate/(R)-2-methylmalate dehydratase large subunit: FAD_1789, lysT (FAD_1837); 3-isopropylmalate/(R)-2-methylmalate dehydratase small subunit: FAD_1790, lysU (FAD_1838). Then: (2R,3S)-3-Isopropylmalate <=> 2-Isopropylmaleate + H2O (R04001, EC 4.2.1.33). Catalysed by 3-isopropylmalate/(R)-2-methylmalate dehydratase large subunit: FAD_1789, lysT; 3-isopropylmalate/(R)-2-methylmalate dehydratase small subunit: FAD_1790, lysU.
(3) (2R,3S)-3-Isopropylmalate <=> 4-Methyl-2-oxopentanoate. (2R,3S)-3-Isopropylmalate + NAD+ <=> (2S)-2-Isopropyl-3-oxosuccinate + NADH + H+ (R04426, EC 1.1.1.85). Catalysed by 3-isopropylmalate dehydrogenase: hicdh (FAD_1839). Then: 4-Methyl-2-oxopentanoate + CO2 <=> (2S)-2-Isopropyl-3-oxosuccinate (R01652). Non-enzymatic.

dTDP-L-Rha biosynthesis, Glc-1P => dTDP-L-Rha (module M00793, complete in this genome)
(1) D-Glucose 1-phosphate <=> dTDP-glucose. dTTP + D-Glucose 1-phosphate <=> Diphosphate + dTDP-glucose (R02328, EC 2.7.7.24). Catalysed by glucose-1-phosphate thymidylyltransferase: FAD_0876.
(2) dTDP-glucose <=> dTDP-4-oxo-6-deoxy-D-glucose. dTDP-glucose <=> dTDP-4-oxo-6-deoxy-D-glucose + H2O (R06513, EC 4.2.1.46). Catalysed by dTDP-glucose 4,6-dehydratase: FAD_0874.
(3) dTDP-4-oxo-6-deoxy-D-glucose <=> dTDP-4-dehydro-beta-L-rhamnose (R06514, EC 5.1.3.13). Catalysed by dTDP-4-dehydrorhamnose 3,5-epimerase: FAD_0873.
(4) dTDP-4-dehydro-beta-L-rhamnose <=> dTDP-L-rhamnose. dTDP-L-rhamnose + NADP+ <=> dTDP-4-dehydro-beta-L-rhamnose + NADPH + H+ (R02777, EC 1.1.1.133). Catalysed by dTDP-4-dehydrorhamnose reductase: FAD_0875.

Lipoic acid biosynthesis, plants and bacteria, octanoyl-ACP => dihydrolipoyl-E2/H (module M00881, complete in this genome)
(1) Octanoyl-[acp] <=> [Lipoyl-carrier protein E2]-N6-octanoyl-L-lysine. Octanoyl-[acp] + Lipoyl-carrier protein E2 <=> [Lipoyl-carrier protein E2]-N6-octanoyl-L-lysine + Acyl-carrier protein (R12427, EC 2.3.1.181). Catalysed by lipoyl(octanoyl) transferase: FAD_0320, FAD_1760.
(2) [Lipoyl-carrier protein E2]-N6-octanoyl-L-lysine <=> Enzyme N6-(dihydrolipoyl)lysine. [Lipoyl-carrier protein E2]-N6-octanoyl-L-lysine + [Fe-S] cluster scaffold protein carrying a [4Fe-4S]2+ cluster + 2 S-Adenosyl-L-methionine + 2 Reduced [2Fe-2S] ferredoxin + 8 H+ <=> Enzyme N6-(dihydrolipoyl)lysine + [Fe-S] cluster scaffold protein + 2 Hydrogen sulfide + 4 Fe2+ + 2 L-Methionine + 2 5'-Deoxyadenosine + 2 Oxidized [2Fe-2S] ferredoxin (R12423, EC 2.8.1.8). Catalysed by lipoyl synthase: FAD_1755.
(3) From the substrate of step 1: Octanoyl-[acp] <=> [Glycine cleavage system H]-N6-octanoyl-L-lysine. Octanoyl-[acp] + Glycine cleavage system H <=> [Glycine cleavage system H]-N6-octanoyl-L-lysine + Acyl-carrier protein (R12428, EC 2.3.1.181). Catalysed by lipoyl(octanoyl) transferase: FAD_0320, FAD_1760.
(4) [Glycine cleavage system H]-N6-octanoyl-L-lysine <=> Dihydrolipoylprotein. [Glycine cleavage system H]-N6-octanoyl-L-lysine + [Fe-S] cluster scaffold protein carrying a [4Fe-4S]2+ cluster + 2 S-Adenosyl-L-methionine + 2 Reduced [2Fe-2S] ferredoxin + 8 H+ <=> Dihydrolipoylprotein + [Fe-S] cluster scaffold protein + 2 Hydrogen sulfide + 4 Fe2+ + 2 L-Methionine + 2 5'-Deoxyadenosine + 2 Oxidized [2Fe-2S] ferredoxin (R12424, EC 2.8.1.8). Catalysed by lipoyl synthase: FAD_1755.

C10-C20 isoprenoid biosynthesis, bacteria (module M00364, complete in this genome)
(1) Dimethylallyl diphosphate + Isopentenyl diphosphate <=> Geranyl diphosphate. Dimethylallyl diphosphate + Isopentenyl diphosphate <=> Diphosphate + Geranyl diphosphate (R01658, EC 2.5.1.1). Catalysed by geranylgeranyl diphosphate synthase, type I: ispA (FAD_0292).
(2) Geranyl diphosphate + Isopentenyl diphosphate <=> trans,trans-Farnesyl diphosphate. Geranyl diphosphate + Isopentenyl diphosphate <=> Diphosphate + trans,trans-Farnesyl diphosphate (R02003, EC 2.5.1.10). Catalysed by geranylgeranyl diphosphate synthase, type I: ispA.
(3) trans,trans-Farnesyl diphosphate + Isopentenyl diphosphate <=> Geranylgeranyl diphosphate. trans,trans-Farnesyl diphosphate + Isopentenyl diphosphate <=> Diphosphate + Geranylgeranyl diphosphate (R02061, EC 2.5.1.29). Catalysed by geranylgeranyl diphosphate synthase, type I: ispA.

Pyruvate oxidation, pyruvate => acetyl-CoA (module M00307, complete in this genome)
(1) Pyruvate + Thiamin diphosphate => 2-(alpha-Hydroxyethyl)thiamine diphosphate. Pyruvate + Thiamin diphosphate <=> 2-(alpha-Hydroxyethyl)thiamine diphosphate + CO2 (R00014, EC 1.2.4.1, 2.2.1.6). Catalysed by pyruvate dehydrogenase E1 component subunit alpha: FAD_1756; pyruvate dehydrogenase E1 component subunit beta: FAD_1757; acetolactate synthase I/II/III large subunit: FAD_1250.
(2) 2-(alpha-Hydroxyethyl)thiamine diphosphate + Enzyme N6-(lipoyl)lysine <=> [Dihydrolipoyllysine-residue acetyltransferase] S-acetyldihydrolipoyllysine + Thiamin diphosphate (R03270, EC 1.2.4.1). Catalysed by pyruvate dehydrogenase E1 component subunit alpha: FAD_1756; pyruvate dehydrogenase E1 component subunit beta: FAD_1757.
(3) [Dihydrolipoyllysine-residue acetyltransferase] S-acetyldihydrolipoyllysine => Acetyl-CoA + Enzyme N6-(dihydrolipoyl)lysine. Acetyl-CoA + Enzyme N6-(dihydrolipoyl)lysine <=> CoA + [Dihydrolipoyllysine-residue acetyltransferase] S-acetyldihydrolipoyllysine (R02569, EC 2.3.1.12). Catalysed by pyruvate dehydrogenase E2 component (dihydrolipoyllysine-residue acetyltransferase): FAD_1758.
  Alternative to steps 1-3: Pyruvate <=> Acetyl-CoA. Pyruvate + CoA + NAD+ <=> Acetyl-CoA + CO2 + NADH + H+ (R00209, EC 1.2.1.104). Catalysed by pyruvate dehydrogenase E1 component subunit alpha: FAD_1756; pyruvate dehydrogenase E1 component subunit beta: FAD_1757; dihydrolipoyl dehydrogenase: FAD_1759; pyruvate dehydrogenase E2 component (dihydrolipoyllysine-residue acetyltransferase): FAD_1758. Alternatively: 2 Reduced ferredoxin + Acetyl-CoA + CO2 + 2 H+ <=> 2 Oxidized ferredoxin + Pyruvate + CoA (R01196, EC 1.2.7.11). Catalysed by 2-oxoglutarate/2-oxoacid ferredoxin oxidoreductase subunit alpha: FAD_0567, FAD_0712; 2-oxoglutarate/2-oxoacid ferredoxin oxidoreductase subunit beta: FAD_0568, FAD_0713.
(4) Enzyme N6-(dihydrolipoyl)lysine <=> Enzyme N6-(lipoyl)lysine. Enzyme N6-(dihydrolipoyl)lysine + NAD+ <=> Enzyme N6-(lipoyl)lysine + NADH + H+ (R07618, EC 1.8.1.4). Catalysed by dihydrolipoyl dehydrogenase: FAD_1759.

Arginine biosynthesis, ornithine => arginine (module M00844, complete in this genome)
(1) Carbamoyl phosphate + L-Ornithine <=> L-Citrulline. Carbamoyl phosphate + L-Ornithine <=> Orthophosphate + L-Citrulline (R01398, EC 2.1.3.3). Catalysed by ornithine carbamoyltransferase: FAD_1523.
(2) L-Citrulline + L-Aspartate <=> N-(L-Arginino)succinate. ATP + L-Citrulline + L-Aspartate <=> AMP + Diphosphate + N-(L-Arginino)succinate (R01954, EC 6.3.4.5). Catalysed by argininosuccinate synthase: FAD_1850.
(3) N-(L-Arginino)succinate <=> L-Arginine + Fumarate. N-(L-Arginino)succinate <=> Fumarate + L-Arginine (R01086, EC 4.3.2.1). Catalysed by argininosuccinate lyase: FAD_1849.

GDP-Man biosynthesis, Fru-6P => GDP-Man (module M01000, complete in this genome)
(1) D-Fructose 6-phosphate <=> D-Mannose 6-phosphate. D-Mannose 6-phosphate <=> D-Fructose 6-phosphate (R00772, EC 5.3.1.8). Catalysed by glucose/mannose-6-phosphate isomerase: FAD_0562.
(2) D-Mannose 6-phosphate <=> D-Mannose 1-phosphate (R01818, EC 5.4.2.8). Catalysed by phosphomannomutase / phosphoglucomutase: FAD_0602.
(3) D-Mannose 1-phosphate <=> GDP-mannose. GTP + D-Mannose 1-phosphate <=> Diphosphate + GDP-mannose (R00885, EC 2.7.7.13). Catalysed by mannose-1-phosphate guanylyltransferase: FAD_0090.

CAM (Crassulacean acid metabolism), dark (module M00168, complete in this genome)
(1) Phosphoenolpyruvate + CO2 <=> Oxaloacetate. Orthophosphate + Oxaloacetate <=> H2O + Phosphoenolpyruvate + CO2 (R00345, EC 4.1.1.31). Catalysed by phosphoenolpyruvate carboxylase: FAD_1044.
(2) Oxaloacetate <=> (S)-Malate. (S)-Malate + NAD+ <=> Oxaloacetate + NADH + H+ (R00342, EC 1.1.1.37). Catalysed by malate dehydrogenase: FAD_0718.

beta-Oxidation (module M00087, partly present)
(1) Palmitoyl-CoA <=> trans-Hexadec-2-enoyl-CoA. Palmitoyl-CoA + FAD <=> trans-Hexadec-2-enoyl-CoA + FADH2 (R01279, EC 1.3.8.7). Catalysed by acyl-CoA dehydrogenase: FAD_1664.
(2) trans-Hexadec-2-enoyl-CoA <=> (S)-3-Hydroxyhexadecanoyl-CoA. Reaction R04738. No gene is listed for this step.
(3) (S)-3-Hydroxyhexadecanoyl-CoA <=> 3-Oxopalmitoyl-CoA. Reaction R04737. No gene is listed for this step.
(4) 3-Oxopalmitoyl-CoA <=> Tetradecanoyl-CoA + Acetyl-CoA. Tetradecanoyl-CoA + Acetyl-CoA <=> CoA + 3-Oxopalmitoyl-CoA (R03991, EC 2.3.1.16). Catalysed by acetyl-CoA acyltransferase: FAD_0513, FAD_0980, FAD_1246.
(5) Tetradecanoyl-CoA <=> trans-Tetradec-2-enoyl-CoA. Tetradecanoyl-CoA + FAD <=> trans-Tetradec-2-enoyl-CoA + FADH2 (R03990, EC 1.3.8.7). Catalysed by acyl-CoA dehydrogenase: FAD_1664.
(6) trans-Tetradec-2-enoyl-CoA <=> (S)-3-Hydroxytetradecanoyl-CoA. Reaction R04740. No gene is listed for this step.
(7) (S)-3-Hydroxytetradecanoyl-CoA <=> 3-Oxotetradecanoyl-CoA. Reaction R04739. No gene is listed for this step.
(8) 3-Oxotetradecanoyl-CoA <=> Lauroyl-CoA + Acetyl-CoA. Lauroyl-CoA + Acetyl-CoA <=> CoA + 3-Oxotetradecanoyl-CoA (R03858, EC 2.3.1.16). Catalysed by acetyl-CoA acyltransferase: FAD_0513, FAD_0980, FAD_1246.
(9) Lauroyl-CoA <=> 2-trans-Dodecenoyl-CoA. Lauroyl-CoA + FAD <=> 2-trans-Dodecenoyl-CoA + FADH2 (R03857, EC 1.3.8.7). Catalysed by acyl-CoA dehydrogenase: FAD_1664.
(10) 2-trans-Dodecenoyl-CoA <=> (S)-3-Hydroxydodecanoyl-CoA. Reaction R04170. No gene is listed for this step.
(11) (S)-3-Hydroxydodecanoyl-CoA <=> 3-Oxododecanoyl-CoA. Reaction R04741. No gene is listed for this step.
(12) 3-Oxododecanoyl-CoA <=> Decanoyl-CoA + Acetyl-CoA. Decanoyl-CoA + Acetyl-CoA <=> CoA + 3-Oxododecanoyl-CoA (R04742, EC 2.3.1.16). Catalysed by acetyl-CoA acyltransferase: FAD_0513, FAD_0980, FAD_1246.
(13) Decanoyl-CoA <=> trans-Dec-2-enoyl-CoA. Decanoyl-CoA + FAD <=> trans-Dec-2-enoyl-CoA + FADH2 (R04754, EC 1.3.8.7). Catalysed by acyl-CoA dehydrogenase: FAD_1664.
